1314.999 (emmamglass/Bacterial_Pathogens_GENRE_Database): Amino sugar and nucleotide sugar metabolism
Organism: Streptococcus pyogenes
13 reactions and 13 genes.
The model file names no subsystems; reactions are grouped by the subsystem or pathway that their identifiers have in BiGG, VMH, KEGG or MetaCyc, so a group may be only a fragment of its pathway.
Identifiers like acii:C4901_01075 are KEGG genes, often of other species, which seem to stand in for this genome's matching genes.

reaction | equation | compartment | EC | gene rule | PMID
Udp-4-Deoxy-4-Formamido-L-Arabinose:Undecaprenyl-Phosphate 4-Deoxy-4-Formamido-L-Arabinosyltransferase | Undecaprenylphosphate + UDP-L-Ara4FN + H+ <-> Undecaprenyl phosphate alpha-L-Ara4FN + UDP | cytosol | 2.4.2.-, 2.7.8.30 | acii:C4901_01075 | -
chitobiose N-acetylglucosaminohydrolase | Chitobiose + H2O <-> 2 N-Acetyl-beta-D-glucosamine | cytosol | 3.2.1.52 | cprv:CYPRO_2013 or stv:V470_10735 or fbe:FF125_09250 | -
UDP-N-acetylmuramate:NADP+ oxidoreductase | NADP + UDP-MurNAc <-> NADPH + H+ + UDP-N-acetylglucosamine enolpyruvate | cytosol | 1.1.1.158, 1.3.1.98 | spi:MGAS10750_Spy0976 | -
UDP-N-acetylmuramate:NADP+ oxidoreductase | UDP-MurNAc + NAD <-> NADH + H+ + UDP-N-acetylglucosamine enolpyruvate | cytosol | 1.1.1.158, 1.3.1.98 | spi:MGAS10750_Spy0976 | -
N-Acetyl-D-glucosamine 6-phosphate 2-epimerase | N-Acetyl-D-glucosamine 6-phosphate <-> N-Acetylmannosamine 6-phosphate | cytosol | 5.1.3.9 | spg:SpyM3_0179 | -
N-Acetylneuraminate pyruvate-lyase (N-acetyl-D-mannosamine-forming) | 5-acetamido-3,5-dideoxy-D-glycero-beta-D-galacto-non-2-ulopyranosonate <-> N-Acetyl-D-mannosamine + Pyruvate | cytosol | 4.1.3.3 | spy:SPy_0257 | -
N-Acetyl-D-glucosamine-6-phosphate amidohydrolase | H2O + N-Acetyl-D-glucosamine 6-phosphate <-> Acetate + D-Glucosamine phosphate | cytosol | 3.5.1.25 | spf:SpyM50402 | -
Phosphoglucosamine Mutase | D-Glucosamine phosphate <-> D-Glucosamine1-phosphate | cytosol | 5.4.2.10 | sph:MGAS10270_Spy0880 | -
Glucosamine-1-Phosphate N-Acetyltransferase | Acetyl-CoA + D-Glucosamine1-phosphate -> CoA + H+ + N-Acetyl-D-glucosamine1-phosphate | cytosol | 2.3.1.157 | spi:MGAS10750_Spy0364 | -
Udp-N-Acetylglucosamine Diphosphorylase | N-Acetyl-D-glucosamine1-phosphate + UTP <-> PPi + UDP-N-acetylglucosamine | cytosol | 2.7.7.23 | spi:MGAS10750_Spy0364 | -
Phosphoenolpyruvate:Udp-N-Acetyl-D-Glucosamine 1-Carboxyvinyl-Transferase | UDP-N-acetylglucosamine + Phosphoenolpyruvate -> UDP-N-acetylglucosamine enolpyruvate + Phosphate | cytosol | 2.5.1.7 | spy:SPy_0763 or spyh:L897_05525 | -
UDP-N-acetyl-D-glucosamine 2-epimerase | UDP-N-acetylglucosamine <-> UDP-N-acetyl-D-mannosamine | cytosol | 5.1.3.14 | - | -
D-Glucosamine-6-Phosphate Aminohydrolase (Ketol Isomerizing) | H2O + D-Glucosamine phosphate <-> NH3 + 6-O-phosphonato-beta-D-fructofuranose | cytosol | 3.5.99.6 | spyo:STAB901_05955 | -